One subsystem of KBase model GCF_000525675.1, a genome-scale metabolic model of Bdellovibrio bacteriovorus W: 4 reactions and 3 genes.
The model file names no subsystems; reactions are grouped by the subsystem or pathway that their identifiers have in BiGG, VMH, KEGG or MetaCyc, so a group may be only a fragment of its pathway.

1. ATP:D-fructose-1-phosphate 6-phosphotransferase, EC 2.7.1.56
   ATP + D-fructose-1-phosphate <-> ADP + H+ + D-fructose-1,6-bisphosphate  (cytosol)
   Genes: BDW_RS07720

2. D-Mannose 6-phosphate 1,6-phosphomutase, EC 5.4.2.8
   D-mannose-6-phosphate <-> D-Mannose1-phosphate  (cytosol)
   Genes: BDW_RS00055

3. GDP:D-mannose-1-phosphate guanylyltransferase, EC 2.7.7.22
   GDP + D-Mannose1-phosphate <-> Phosphate + GDP-mannose  (cytosol)
   Genes: BDW_RS10620

4. D-Fructose 1-phosphate D-glyceraldehyde-3-phosphate-lyase, EC 4.1.2.13
   D-fructose-1-phosphate -> Glycerone-phosphate + D-Glyceraldehyde  (cytosol)

Genes: BDW_RS07720, BDW_RS10620, BDW_RS00055

Subsystem: Fructose and mannose metabolism